Unconfirmed_Organism:___SEED_model (rprops/Ramlibacter--CW): genome-scale metabolic model of an organism or community that the file does not name
File Bacteroidetes_bin2.MM.sbml in the GitHub repository rprops/Ramlibacter--CW.

The model has 792 reactions, 1011 metabolites and 391 genes. Metabolites by compartment: cytosol_0 937, extracellular_0 74.
The model file names no subsystems; reactions are grouped by the subsystem or pathway that their identifiers have in BiGG, VMH, KEGG or MetaCyc, so a group may be only a fragment of its pathway.

Subsystems (reactions, genes):
- Reactions with no subsystem: 223, 157
- Transport: 41, 21
- Exchange and demand reactions: 39, 0
- Purine metabolism: 33, 23
- Pyrimidine metabolism: 32, 28
- Fatty acid biosynthesis: 24, 10
- Arginine and proline metabolism: 19, 17
- Fatty acid elongation: 18, 3
- Phenylalanine, tyrosine and tryptophan biosynthesis: 18, 18
- Histidine metabolism: 15, 16
- Valine, leucine and isoleucine degradation: 14, 8
- Starch and sucrose metabolism: 13, 12
- Amino sugar and nucleotide sugar metabolism: 13, 14
- Pentose phosphate pathway: 13, 13
- Porphyrin and chlorophyll metabolism: 11, 10
- Alanine, aspartate and glutamate metabolism: 11, 15
- Cysteine and methionine metabolism: 11, 11
- Glycolysis / Gluconeogenesis: 10, 10
- Citrate cycle (TCA cycle): 10, 8
- Nicotinate and nicotinamide metabolism: 10, 8
- Glycine, serine and threonine metabolism: 9, 11
- Terpenoid backbone biosynthesis: 8, 7
- Lipopolysaccharide biosynthesis: 8, 10
- Folate biosynthesis: 8, 5
- Galactose metabolism: 8, 8
- Propanoate metabolism: 7, 4
- Primary bile acid biosynthesis: 6, 3
- Glycerophospholipid metabolism: 6, 4
- Tryptophan metabolism: 5, 3
- Pentose and glucuronate interconversions: 5, 6
- Vitamin B6 metabolism: 5, 3
- Peptidoglycan biosynthesis: 4, 4
- Fructose and mannose metabolism: 4, 5
- Streptomycin biosynthesis: 4, 6
- Methane metabolism: 4, 4
- Phenylpropanoid biosynthesis: 4, 1
- beta-Alanine metabolism: 4, 4
- Pantothenate and CoA biosynthesis: 4, 4
- Fatty Acid Degradation: 4, 4
- Steroid biosynthesis: 4, 3
- Phenylalanine metabolism: 4, 5
- One carbon pool by folate: 4, 4
- Carotenoid biosynthesis: 3, 1
- alpha-Linolenic acid metabolism: 3, 1
- Ascorbate and aldarate metabolism: 3, 4
- Tyrosine metabolism: 3, 2
- Lysine degradation: 3, 3
- Ubiquinone and other terpenoid-quinone biosynthesis: 3, 6
- Biotin metabolism: 3, 3
- Glutathione metabolism: 3, 3
- Caprolactam degradation: 2, 2
- Phosphonate and phosphinate metabolism: 2, 3
- Atrazine degradation: 2, 1
- D-Glutamine and D-glutamate metabolism: 2, 2
- Glyoxylate and dicarboxylate metabolism: 2, 2
- Arachidonic acid metabolism: 2, 1
- Pyruvate metabolism: 2, 3
- Lysine biosynthesis: 2, 1
- Butanoate metabolism: 2, 2
- Carbon fixation in photosynthetic organisms: 2, 2
- adenosylcobalamin biosynthesis II (aerobic): 2, 1
- Riboflavin metabolism: 2, 1
- aerobic respiration I (cytochrome c): 2, 3
- Synthesis and degradation of ketone bodies: 2, 2
- long-chain fatty acid activation: 2, 1
- Biosynthesis of siderophore group nonribosomal peptides: 1, 1
- Benzoate degradation: 1, 1
- Flavone and flavonol biosynthesis: 1, 1
- superpathway of purines degradation in plants: 1, 1
- pyruvate fermentation to opines: 1, 2
- citrate lyase activation: 1, 2
- catechol degradation to beta-ketoadipate: 1, 1
- Sphingolipid metabolism: 1, 3
- superpathway of phospholipid biosynthesis I (bacteria): 1, 1
- Clavulanic acid biosynthesis: 1, 1
- acetyl-CoA fermentation to butanoate II: 1, 1
- succinoglycan biosynthesis: 1, 1
- superoxide radicals degradation: 1, 2
- Drug metabolism - other enzymes: 1, 1
- Taurine and hypotaurine metabolism: 1, 1
- superpathway of chorismate metabolism: 1, 1
- Nitrogen metabolism: 1, 1
- rubber biosynthesis: 1, 1
- Lipid A-core biosynthesis (E. coli K-12): 1, 1
- sophoraflavanone G biosynthesis: 1, 1
- heterolactic fermentation: 1, 1
- superpathway of phospholipid biosynthesis II (plants): 1, 1
- ATP biosynthesis: 1, 1
- Chloroalkane and chloroalkene degradation: 1, 1
- D-Alanine metabolism: 1, 1
- Penicillin and cephalosporin biosynthesis: 1, 1
- Geraniol degradation: 1, 1
- Toluene degradation: 1, 1
- Cyanoamino acid metabolism: 1, 1
- Inositol phosphate metabolism: 1, 1
- Sulfur metabolism: 1, 1
- pyruvate fermentation to hexanol (engineered): 1, 1
- Thiamine metabolism: 1, 1
- Sesquiterpenoid and triterpenoid biosynthesis: 1, 1
- Carbon fixation pathways in prokaryotes: 1, 2
- superpathway of cytosolic glycolysis (plants), pyruvate dehydrogenase and TCA cycle: 1, 2
- sedoheptulose bisphosphate bypass: 1, 1
- L-cysteine degradation III: 1, 1
- pentose phosphate pathway (oxidative branch) I: 1, 1
- Monoterpenoid biosynthesis: 1, 1
- Glycerolipid metabolism: 1, 1

Biomass reaction GramNegativeBiomass auto biomass: 0.00309647 Tetrahydrofolate + 0.127801 L-Methionine + 0.00309647 Sulfate + 0.00309647 Spermidine + 0.010648 Anteisoheptadecanoylcardiolipin (B. subtilis) + 0.00309647 NADP + 0.010648 Diisoheptadecanoylphosphatidylglycerol + 0.375389 L-Leucine + 0.241799 L-Isoleucine + 0.00309647 Pyridoxal phosphate + 35.5403 H2O + 0.00309647 Putrescine + 0.219088 L-Glutamate + 0.00309647 Zn2+ + 0.00309647 K+ + 0.010648 phosphatidylethanolamine dioctadecanoyl + 0.0841036 CTP + 0.00309647 FAD + 0.50987 Glycine + 0.011056 dCTP + 0.010648 Stearoylcardiolipin (B. subtilis) + 0.010648 Dianteisoheptadecanoylphosphatidylglycerol + 0.00309647 CoA + 0.246697 L-Arginine + 0.211073 L-Threonine + 0.010648 Isoheptadecanoylcardiolipin (B. subtilis) + 0.0209904 dATP + 0.00309647 Riboflavin + 0.00309647 Mg + 0.00309647 GSH + 0.010648 Diisoheptadecanoylphosphatidylethanolamine + 40.1102 ATP + 0.00309647 Ca2+ + 0.00309647 5-Methyltetrahydrofolate + 0.00309647 Co2+ + 0.010648 Phosphatidylglycerol dioctadecanoyl + 0.0792636 L-Histidine + 0.120677 L-Tyrosine + 0.0250106 Peptidoglycan polymer (n subunits) + 0.427934 L-Alanine + 0.00309647 Cl- + 0.0250106 core oligosaccharide lipid A + 0.00309647 Menaquinone 8 + 0.135407 GTP + 0.285438 L-Lysine + 0.154519 L-Phenylalanine + 0.00309647 10-Formyltetrahydrofolate + Protein biosynthesis + 0.00309647 ACP + 0.00309647 Cu2+ + 0.00309647 Mn2+ + 0.00309647 2-Demethylmenaquinone 8 + 0.0908319 UTP + 0.200831 L-Asparagine + 0.00309647 S-Adenosyl-L-methionine + 0.00309647 NAD + 0.011056 dGTP + 0.184355 L-Proline + 0.352233 L-Valine + 0.00309647 Fe2+ + 0.0472019 L-Tryptophan + 0.00309647 fe3 + 0.00309647 TPP + 0.0761465 L-Cysteine + 0.00309647 Heme + 0.0209904 TTP + RNA transcription + 0.010648 Dianteisoheptadecanoylphosphatidylethanolamine + 0.179456 L-Serine + DNA replication + 0.00309647 Ubiquinone-8 + 0.00309647 Siroheme + 0.200831 L-Aspartate + 0.219088 L-Glutamine + 0.0250106 Bactoprenyl diphosphate + 0.00309647 Calomide => 39.9969 Phosphate + Biomass + 0.0250106 Peptidoglycan polymer (n-1 subunits) + 0.00309647 Cobinamide + 0.00309647 apo-ACP + 0.484611 PPi + 40 ADP + 40 H+ + 0.00309647 Dimethylbenzimidazole